1262919.0 (lanl/friendlyNets): Reactions with no subsystem (part 1 of 2)
Organism: Prevotella sp. CAG:1092
186 reactions and 150 genes.

1. FACOAL160(ISO) (rxn05250_c0), EC 6.2.1.3
   fa6 + ATP + CoA -> AMP + fa6coa + PPi  (cytosol)
   Genes: CCZ12220.1 or CCZ11380.1 or CCZ11379.1

2. [Acyl-carrier-protein] acetyltransferase (rxn05457_c0)
   Myristoyl-ACP + CoA <-> Myristoyl-CoA + ACP  (cytosol)
   Genes: CCZ12598.1

3. stearyl-ACP:[acyl-carrier-protein] transferase (rxn05459_c0), EC 2.3.1.3
   Octodecanoyl-ACP + CoA + H+ <-> strcoa + ACP  (cytosol)
   Genes: CCZ12598.1 or CCZ10980.1

4. acyl-[acyl-carrier-protein] synthetase  (n-C16:1) (rxn08017_c0), EC 6.2.1.20
   hexadecenoate + ATP + ACP -> Hexadecenoyl-ACP + PPi + AMP + 2 H+  (cytosol)
   Genes: CCZ11485.1

5. laurate-[acyl-carrier-protein] ligase (rxn08020_c0), EC 6.2.1.20
   ATP + ddca + ACP -> PPi + AMP + H+ + Dodecanoyl-ACP  (cytosol)
   Genes: CCZ11485.1

6. glycerol-3-phosphate acyltransferase (C12:0) (rxn08546_c0), EC 2.3.1.15
   Glycerol-3-phosphate + Dodecanoyl-ACP -> 1-dodecanoyl-sn-glycerol 3-phosphate + ACP  (cytosol)
   Genes: CCZ11485.1

7. acyl-[acyl-carrier-protein] synthetase  (n-C14:1) (rxn08015_c0), EC 6.2.1.20
   tetradecenoate + ATP + ACP -> PPi + AMP + 2 H+ + Tetradecenoyl-ACP  (cytosol)
   Genes: CCZ11485.1

8. glycerol-3-phosphate acyltransferase (C14:1) (rxn08548_c0), EC 2.3.1.15
   Tetradecenoyl-ACP + 2 H+ + Glycerol-3-phosphate -> 1-tetradec-7-enoyl-sn-glycerol 3-phosphate + ACP  (cytosol)
   Genes: CCZ11485.1

9. biomass (bio1)
   0.00280616 Heme + 0.00280616 Siroheme + 0.0311453 Phosphatidylglycerol dioctadecanoyl + 0.00280616 Mn2+ + 0.00280616 Co2+ + 0.0250106 core oligosaccharide lipid A + 0.00280616 2-Demethylmenaquinone 8 + 0.00280616 Ca2+ + 0.0311453 Stearoylcardiolipin (B. subtilis) + 0.00280616 Calomide + 0.00280616 Tetrahydrofolate + 0.00280616 Ubiquinone-8 + 0.00280616 Fe2+ + 0.0250106 Peptidoglycan polymer (n subunits) + 0.00280616 Menaquinone 8 + 0.00280616 Riboflavin + 0.00280616 NAD + 40.1102 ATP + 0.219088 L-Glutamate + 0.0908319 UTP + 0.00280616 FMN + 0.00280616 Spermidine + 0.00280616 CoA + 0.0311453 phosphatidylethanolamine dioctadecanoyl + 0.00280616 Sulfate + 0.427934 L-Alanine + DNA replication + 0.00280616 Zn2+ + 0.211073 L-Threonine + 0.00280616 10-Formyltetrahydrofolate + 0.00280616 Pyridoxal phosphate + 0.00280616 BIOT + 0.00280616 ACP + 0.246697 L-Arginine + 0.00280616 S-Adenosyl-L-methionine + 0.0157642 TTP + Protein biosynthesis + 0.135407 GTP + 0.375389 L-Leucine + 0.00280616 GSH + 0.00280616 Cu2+ + 0.200831 L-Aspartate + 0.184355 L-Proline + 0.0841036 CTP + 0.241799 L-Isoleucine + 0.219088 L-Glutamine + 0.00280616 NADP + 0.00280616 5-Methyltetrahydrofolate + 0.50987 Glycine + 0.154519 L-Phenylalanine + RNA transcription + 0.00280616 Putrescine + 0.0162769 dCTP + 0.200831 L-Asparagine + 0.127801 L-Methionine + 0.00280616 UDP-N-acetylglucosamine + 0.0157642 dATP + 0.00280616 Cl- + 0.352233 L-Valine + 0.0250106 Bactoprenyl diphosphate + 0.120677 L-Tyrosine + 0.0472019 L-Tryptophan + 0.0162769 dGTP + 0.00280616 fe3 + 0.0761465 L-Cysteine + 0.00280616 TPP + 0.0792636 L-Histidine + 35.5403 H2O + 0.00280616 FAD + 0.179456 L-Serine + 0.00280616 K+ + 0.285438 L-Lysine + 0.00280616 Mg -> 0.00280616 apo-ACP + Biomass + 0.00280616 Dimethylbenzimidazole + 40 ADP + 40 H+ + 0.4846 PPi + 39.9972 Phosphate + 0.0250106 Peptidoglycan polymer (n-1 subunits) + 0.00280616 Cobinamide  (cytosol)

10. Peptidoglycan subunit synthesis (rxn10199_c0)
   Peptidoglycan polymer (n-1 subunits) + Undecaprenyl-diphospho-N-acetylmuramoyl--N-acetylglucosamine-L-ala-D-glu-meso-2-6-diaminopimeloyl-D-ala-D-ala <-> Bactoprenyl diphosphate + Peptidoglycan polymer (n subunits)  (cytosol)
   Genes: CCZ10992.1

11. DNA replication (rxn13783_c0)
   -> DNA replication  (cytosol)
   Genes: CCZ13008.1 or CCZ12823.1 or (CCZ12290.1 and CCZ11888.1 and CCZ11358.1 and (CCZ13486.1 or CCZ11099.1) and CCZ12278.1 and CCZ11141.1 and CCZ12003.1 and CCZ12890.1 and CCZ12630.1 and CCZ11444.1 and CCZ11798.1)

12. aminopeptidase (rxn12637_c0), EC 3.4.13.18
   gly-asp-L + H2O <-> Glycine + L-Aspartate  (cytosol)
   Genes: CCZ13084.1 or CCZ11959.1

13. Gly-Phe aminopeptidase (rxn12846_c0), EC 3.4.11.2
   Gly-Phe + H2O <-> L-Phenylalanine + Glycine  (cytosol)
   Genes: CCZ13084.1 or CCZ11959.1

14. aminopeptidase (rxn12641_c0), EC 3.4.13.18
   L-alanylglycine + H2O <-> L-Alanine + Glycine  (cytosol)
   Genes: CCZ13084.1 or CCZ11959.1

15. Gly-Try aminopeptidase (rxn12847_c0), EC 3.4.11.2
   Gly-Tyr + H2O <-> L-Tyrosine + Glycine  (cytosol)
   Genes: CCZ13084.1 or CCZ11959.1

16. aminopeptidase (rxn12646_c0), EC 3.4.13.18
   Gly-Gln + H2O <-> Glycine + L-Glutamine  (cytosol)
   Genes: CCZ13084.1 or CCZ11959.1

17. Gly-Cys aminopeptidase (rxn12844_c0), EC 3.4.11.2
   Gly-Cys + H2O <-> Glycine + L-Cysteine  (cytosol)
   Genes: CCZ13084.1 or CCZ11959.1

18. methionyl aminopeptidase (rxn12634_c0)
   gly-glu-L + H2O <-> L-Glutamate + Glycine  (cytosol)
   Genes: CCZ13084.1 or CCZ11959.1

19. 10-Formyltetrahydrofolate:L-glutamate ligase (ADP-forming) (rxn01210_c0), EC 6.3.2.12, 6.3.2.17
   10-Formyltetrahydrofolate + ATP + L-Glutamate -> 10-Formyl-THF-L-glutamate + ADP + Phosphate + H+  (cytosol)
   Genes: CCZ11688.1 and CCZ11688.1

20. methionyl aminopeptidase (rxn12640_c0)
   ala-L-glu-L + H2O <-> L-Glutamate + L-Alanine  (cytosol)
   Genes: CCZ13084.1 or CCZ11959.1

21. methionyl aminopeptidase (rxn12644_c0)
   ala-L-Thr-L + H2O <-> L-Threonine + L-Alanine  (cytosol)
   Genes: CCZ13084.1 or CCZ11959.1

22. aminopeptidase (rxn12639_c0), EC 3.4.13.18
   Ala-Gln + H2O <-> L-Alanine + L-Glutamine  (cytosol)
   Genes: CCZ13084.1 or CCZ11959.1

23. aminopeptidase (rxn12633_c0), EC 3.4.13.18
   ala-L-asp-L + H2O <-> L-Alanine + L-Aspartate  (cytosol)
   Genes: CCZ13084.1 or CCZ11959.1

24. aminopeptidase (rxn12642_c0), EC 3.4.13.18
   Ala-His + H2O <-> L-Alanine + L-Histidine  (cytosol)
   Genes: CCZ13084.1 or CCZ11959.1

25. methionyl aminopeptidase (rxn12636_c0)
   met-L-ala-L + H2O + H+ <-> L-Alanine + L-Methionine  (cytosol)
   Genes: CCZ13084.1 or CCZ11959.1

26. aminopeptidase (rxn12635_c0), EC 3.4.13.18
   Gly-Met + H2O <-> Glycine + L-Methionine  (cytosol)
   Genes: CCZ13084.1 or CCZ11959.1

27. Gly-Leu aminopeptidase (rxn12845_c0), EC 3.4.11.2
   Gly-Leu + H2O <-> Glycine + L-Leucine  (cytosol)
   Genes: CCZ13084.1 or CCZ11959.1

28. methionyl aminopeptidase (rxn12645_c0)
   gly-asn-L + H2O <-> Glycine + L-Asparagine  (cytosol)
   Genes: CCZ13084.1 or CCZ11959.1

29. O-Succinylbenzoyl-CoA 1,4-dihydroxy-2-naphthoate-lyase (rxn02898_c0), EC 4.1.3.36
   Succinylbenzoyl-CoA -> CoA + 1-4-Dihydroxy-2-naphthoate  (cytosol)
   Genes: CCZ12742.1

30. 1-tetradecanoyl-sn-glycerol 3-phosphate O-acyltransferase (n-C14:0) (rxn08084_c0), EC 2.3.1.51
   1-tetradecanoyl-sn-glycerol 3-phosphate + H+ + Myristoyl-ACP -> 1,2-ditetradecanoyl-sn-glycerol 3-phosphate + ACP  (cytosol)
   Genes: CCZ11256.1

31. CDP-diacylglycerol synthetase (n-C14:0) (rxn08307_c0), EC 2.7.7.41
   CTP + 1,2-ditetradecanoyl-sn-glycerol 3-phosphate -> PPi + H+ + CDP-1,2-ditetradecanoylglycerol  (cytosol)
   Genes: CCZ13627.1

32. Phosphatidylserine syntase (n-C14:0) (rxn09206_c0), EC 2.7.8.8
   CDP-1,2-ditetradecanoylglycerol + L-Serine -> phosphatidylserine ditetradecanoyl + CMP + 2 H+  (cytosol)
   Genes: CCZ11097.1

33. Phosphatidylserine decarboxylase (n-C14:0) (rxn09198_c0), EC 4.1.1.65
   2 H+ + phosphatidylserine ditetradecanoyl -> phosphatidylethanolamine ditetradecanoyl + CO2  (cytosol)
   Genes: CCZ11098.1

34. isohexadecanoyl-phosphatidate cytidylyltransferase (rxn10225_c0), EC 2.7.7.41
   1,2-diisohexadecanoyl-sn-glycerol 3-phosphate + CTP -> PPi + H+ + CDP-1,2-diisohexadecanoylglycerol  (cytosol)
   Genes: CCZ13627.1

35. isohexadecanoyl-CDPdiacylglycerol-serine O-phosphatidyltransferase (rxn10231_c0), EC 2.7.8.8
   CDP-1,2-diisohexadecanoylglycerol + L-Serine -> Diisohexadecanoylphosphatidylserine + CMP + 2 H+  (cytosol)
   Genes: CCZ11097.1

36. isohexadecanoyl-phosphatidylserine decarboxylase (rxn10237_c0), EC 4.1.1.65
   2 H+ + Diisohexadecanoylphosphatidylserine -> Diisohexadecanoylphosphatidylethanolamine + CO2  (cytosol)
   Genes: CCZ11098.1

37. Lactose galactohydrolase (rxn00816_c0), EC 3.2.1.108, 3.2.1.23
   LACT + H2O <-> Galactose + D-Glucose  (cytosol)
   Genes: CCZ11580.1 or CCZ12102.1 or CCZ12457.1 or CCZ12101.1 or CCZ12815.1 or CCZ12474.1

38. Maltodextrin glucosidase (maltopentaose) (rxn08934_c0)
   Maltopentaose + H2O <-> Maltotetraose + D-Glucose  (cytosol)
   Genes: CCZ12468.1

39. Maltodextrin glucosidase (maltohexaose) (rxn08935_c0)
   H2O + Maltohexaose <-> D-Glucose + Maltopentaose  (cytosol)
   Genes: CCZ12468.1

40. D-glucose aldose-ketose-isomerase (rxn00223_c0), EC 5.3.1.5
   D-Glucose <-> D-Fructose  (cytosol)
   Genes: CCZ12992.1

41. ATP:D-fructose 6-phosphotransferase (rxn00547_c0), EC 2.7.1.1, 2.7.1.4
   D-Fructose + ATP -> ADP + H+ + D-fructose-6-phosphate  (cytosol)
   Genes: CCZ11403.1 or CCZ13046.1

42. D-mannose-6-phosphate aldose-ketose-isomerase (rxn00559_c0), EC 5.3.1.8
   D-mannose-6-phosphate <-> D-fructose-6-phosphate  (cytosol)
   Genes: CCZ12188.1 or CCZ12686.1

43. D-glucose-6-phosphate aldose-ketose-isomerase (rxn00558_c0), EC 5.3.1.9
   D-glucose-6-phosphate <-> D-fructose-6-phosphate  (cytosol)
   Genes: CCZ12528.1

44. Amylomaltase (maltohexaose) (rxn08129_c0), EC 2.4.1.25
   Maltose + Maltohexaose <-> Maltoheptaose + D-Glucose  (cytosol)
   Genes: CCZ12407.1

45. Maltodextrin phosphorylase (maltopentaose) (rxn08941_c0)
   Phosphate + Maltopentaose <-> Glucose-1-phosphate + Maltotetraose  (cytosol)
   Genes: CCZ11352.1

46. 1,4-alpha-glucan-branching enzyme (rxn05740_c0)
   Glycogen + Phosphate <-> glycogen(n-1) + Glucose-1-phosphate  (cytosol)
   Genes: CCZ11352.1

47. Maltodextrin phosphorylase (maltohexaose) (rxn08942_c0)
   Phosphate + Maltohexaose <-> Glucose-1-phosphate + Maltopentaose  (cytosol)
   Genes: CCZ11352.1

48. CDP-diacylglycerol synthetase (n-C14:1) (rxn08308_c0), EC 2.7.7.41
   1,2-ditetradec-7-enoyl-sn-glycerol 3-phosphate + CTP -> CDP-1,2-ditetradec-7-enoylglycerol + PPi + H+  (cytosol)
   Genes: CCZ13627.1

49. Phosphatidylserine syntase (n-C14:1) (rxn09207_c0), EC 2.7.8.8
   L-Serine + CDP-1,2-ditetradec-7-enoylglycerol -> CMP + 2 H+ + phosphatidylserine ditetradec-7-enoyl  (cytosol)
   Genes: CCZ11097.1

50. Phosphatidylserine decarboxylase (n-C14:1) (rxn09199_c0), EC 4.1.1.65
   phosphatidylserine ditetradec-7-enoyl + 2 H+ -> phosphatidylethanolamine ditetradec-7-enoyl + CO2  (cytosol)
   Genes: CCZ11098.1

51. 6-methyl-trans-oct-2-enoyl-ACP:NAD+ oxidoreductase (A-specific) (rxn05434_c0), EC 1.3.1.0
   6-methyl-trans-oct-2-enoyl-ACP + NADH + H+ -> 6-methyl-octanoyl-ACP + NAD  (cytosol)
   Genes: CCZ12760.1

52. 5-methyl-3-hydroxy-hexanoyl-ACP hydro-lyase (rxn05386_c0), EC 4.2.1.0
   5-methyl-3-hydroxy-hexanoyl-ACP <-> 5-methyl-trans-hex-2-enoyl-ACP + H2O  (cytosol)
   Genes: CCZ10989.1

53. 5-methyl-trans-hex-2-enoyl-ACP:NAD+ oxidoreductase (A-specific) (rxn05439_c0), EC 1.3.1.0
   NADH + H+ + 5-methyl-trans-hex-2-enoyl-ACP -> 5-methyl-hexanoyl-ACP + NAD  (cytosol)
   Genes: CCZ12760.1

54. O3-acetyl-L-serine:thiosulfate 2-amino-2-carboxyethyltransferase (reducing, L-cysteine-forming) (rxn05733_c0), EC 2.5.1.47, 2.5.1.49
   H2S2O3 + O-Acetyl-L-serine + trdrd -> Acetate + Sulfite + H+ + L-Cysteine + trdox  (cytosol)
   Genes: CCZ13471.1

55. sulphite reductase (rxn05902_c0), EC 1.8.7.1
   6 H+ + Sulfite + 3 Reducedferredoxin -> 3 H2O + H2S + 3 Oxidizedferredoxin  (cytosol)

56. Biotin synthase (rxn12868_c0)
   Dethiobiotin + H2O + ATP + 2 NAD + H2S -> 2 NADH + PPi + AMP + 3 H+ + BIOT  (cytosol)

57. pyruvate ferredoxin oxidoreductase (rxn05938_c0), EC 1.2.7.1
   Reducedferredoxin + CO2 + Acetyl-CoA + H+ <-> Oxidizedferredoxin + CoA + Pyruvate  (cytosol)
   Genes: CCZ11770.1

58. UTP:pyruvate 2-O-phosphotransferase (rxn00460_c0), EC 2.7.1.40
   UTP + Pyruvate -> UDP + Phosphoenolpyruvate + H+  (cytosol)
   Genes: CCZ12908.1

59. CTP:pyruvate 2-O-phosphotransferase (rxn00411_c0), EC 2.7.1.40
   Pyruvate + CTP -> Phosphoenolpyruvate + H+ + CDP  (cytosol)
   Genes: CCZ12908.1

60. 2-Acetolactate pyruvate-lyase (carboxylating) (rxn02185_c0), EC 2.2.1.6
   Pyruvate + 2-Hydroxyethyl-ThPP -> TPP + ALCTT  (cytosol)

61. (S)-2-Aceto-2-hydroxybutanoate pyruvate-lyase (carboxylating) (rxn03194_c0), EC 2.2.1.6
   2-Oxobutyrate + 2-Hydroxyethyl-ThPP <-> TPP + 2-Aceto-2-hydroxybutanoate  (cytosol)
   Genes: CCZ10981.1

62. 7-methyl-3-hydroxy-octanoyl-ACP hydro-lyase (rxn05390_c0), EC 4.2.1.0
   7-methyl-3-hydroxy-octanoyl-ACP <-> H2O + 7-methyl-trans-oct-2-enoyl-ACP  (cytosol)
   Genes: CCZ10989.1

63. 7-methyl-trans-oct-2-enoyl-ACP:NAD+ oxidoreductase (A-specific) (rxn05440_c0), EC 1.3.1.0
   NADH + 7-methyl-trans-oct-2-enoyl-ACP + H+ -> NAD + 7-methyl-octanoyl-ACP  (cytosol)
   Genes: CCZ12760.1

64. 12-methyl-trans-tetra-dec-2-enoyl-ACP:NAD+ oxidoreductase (A-specific) (rxn05437_c0), EC 1.3.1.0
   12-methyl-trans-tetra-dec-2-enoyl-ACP + NADH + H+ -> 12-methyl-tetra-decanoyl-ACP + NAD  (cytosol)
   Genes: CCZ12760.1

65. ATP:L-selenomethione S-adenosyltransferase (rxn03264_c0), EC 2.5.1.6
   Selenomethionine + H2O + ATP -> Se-Adenosylselenomethionine + Phosphate + PPi + H+  (cytosol)
   Genes: CCZ12712.1

66. NAD kinase (dTTP) (rxn10060_c0), EC 2.7.1.23
   TTP + NAD -> dTDP + NADP + H+  (cytosol)
   Genes: CCZ12241.1

67. methionyl aminopeptidase (rxn12638_c0)
   gly-pro-L + H2O -> L-Proline + Glycine  (cytosol)
   Genes: CCZ13084.1 or CCZ11959.1

68. FACOAL150(anteiso) (rxn05248_c0), EC 6.2.1.3
   fa4 + ATP + CoA -> fa4coa + PPi + AMP  (cytosol)
   Genes: CCZ12220.1 or CCZ11380.1 or CCZ11379.1

69. isotetradecanoyl-phosphatidate cytidylyltransferase (rxn10222_c0), EC 2.7.7.41
   1,2-diisotetradecanoyl-sn-glycerol 3-phosphate + CTP -> PPi + H+ + CDP-1,2-diisotetradecanoylglycerol  (cytosol)
   Genes: CCZ13627.1

70. isotetradecanoyl-CDPdiacylglycerol-serine O-phosphatidyltransferase (rxn10228_c0), EC 2.7.8.8
   CDP-1,2-diisotetradecanoylglycerol + L-Serine -> Diisotetradecanoylphosphatidylserine + CMP + 2 H+  (cytosol)
   Genes: CCZ11097.1

71. isotetradecanoyl-phosphatidylserine decarboxylase (rxn10234_c0), EC 4.1.1.65
   2 H+ + Diisotetradecanoylphosphatidylserine -> Diisotetradecanoylphosphatidylethanolamine + CO2  (cytosol)
   Genes: CCZ11098.1

72. 8-methyl-trans-dec-2-enoyl-ACP:NAD+ oxidoreductase (A-specific) (rxn05435_c0), EC 1.3.1.0
   8-methyl-trans-dec-2-enoyl-ACP + NADH + H+ -> 8-methyl-decanoyl-ACP + NAD  (cytosol)
   Genes: CCZ12760.1

73. 14-methyl-trans-pentadec-2-enoyl-ACP:NAD+ oxidoreductase (A-specific) (rxn05450_c0), EC 1.3.1.0
   14-methyl-trans-pentadec-2-enoyl-ACP + NADH + H+ -> 14-methyl-pentadecanoyl-ACP + NAD  (cytosol)
   Genes: CCZ12760.1

74. 13-methyl-trans-tetra-dec-2-enoyl-ACP:NAD+ oxidoreductase (A-specific) (rxn05443_c0), EC 1.3.1.0
   13-methyl-trans-tetra-dec-2-enoyl-ACP + NADH + H+ -> 13-methyl-tetra-decanoyl-ACP + NAD  (cytosol)
   Genes: CCZ12760.1

75. myo-Inositol-1-phosphate synthase (rxn00609_c0)
   Inositol 1-phosphate <-> D-glucose-6-phosphate  (cytosol)
   Genes: CCZ12676.1

76. 10-methyl-trans-undec-2-enoyl-ACP:NAD+ oxidoreductase (A-specific) (rxn05448_c0), EC 1.3.1.0
   10-methyl-trans-undec-2-enoyl-ACP + NADH + H+ -> 10-methyl-undecanoyl-ACP + NAD  (cytosol)
   Genes: CCZ12760.1

77. 6-methyl-trans-hept-2-enoyl-ACP:NAD+ oxidoreductase (A-specific) (rxn05446_c0), EC 1.3.1.0
   6-methyl-trans-hept-2-enoyl-ACP + NADH + H+ -> 6-methyl-heptanoyl-ACP + NAD  (cytosol)
   Genes: CCZ12760.1

78. 11-methyl-3-hydroxy-dodecanoyl-ACP hydro-lyase (rxn05398_c0), EC 4.2.1.0
   11-methyl-3-hydroxy-dodecanoyl-ACP <-> 11-methyl-trans-dodec-2-enoyl-ACP + H2O  (cytosol)
   Genes: CCZ10989.1

79. 11-methyl-trans-dodec-2-enoyl-ACP:NAD+ oxidoreductase (A-specific) (rxn05442_c0), EC 1.3.1.0
   NADH + H+ + 11-methyl-trans-dodec-2-enoyl-ACP -> 11-methyl-dodecanoyl-ACP + NAD  (cytosol)
   Genes: CCZ12760.1

80. guanylate kinase (GMP:dATP) (rxn09562_c0)
   H+ + dATP + GMP <-> GDP + dADP  (cytosol)
   Genes: CCZ12646.1

81. RNA transcription (rxn13784_c0)
   -> RNA transcription  (cytosol)
   Genes: (CCZ11189.1 or CCZ11188.1) and CCZ12709.1 and CCZ11487.1 and (CCZ11449.1 or CCZ12907.1 or CCZ12348.1 or CCZ12960.1 or CCZ13245.1) and (CCZ11189.1 or CCZ11188.1) and CCZ12252.1

82. 3-hydroxyacyl-[acyl-carrier-protein] dehydratase (n-C12:1) (rxn07976_c0), EC 4.2.1.61
   (R)-3-hydroxy-cis-dodec-5-enoyl-[acyl-carrier protein] <-> trans-3-cis-5-dodecenoyl-[acyl-carrier protein] + H2O  (cytosol)
   Genes: CCZ10989.1

83. murein D,D-carboxypeptidase (murein5p4p) (periplasm) (rxn08893_c0), EC 3.4.16.4
   two linked disacharide pentapeptide and tetrapeptide murein units (uncrosslinked, middle of chain) + H2O <-> D-Alanine + two linked disacharide tetrapeptide murein units (uncrosslinked, middle of chain)  (cytosol)
   Genes: CCZ11975.1 or CCZ11727.1

84. murein D,D-carboxypeptidase (murein5px4p) (periplasm) (rxn08890_c0), EC 3.4.16.4
   two disacharide linked murein units, pentapeptide crosslinked tetrapeptide (A2pm->D-ala) (middle of chain) + H2O <-> D-Alanine + two disacharide linked murein units, tetrapeptide corsslinked tetrapeptide (A2pm->D-ala) (middle of chain)  (cytosol)
   Genes: CCZ11975.1 or CCZ11727.1

85. murein D,D-endopeptidase (murein4px4p) (periplasm) (rxn08895_c0)
   two disacharide linked murein units, tetrapeptide corsslinked tetrapeptide (A2pm->D-ala) (middle of chain) + H2O <-> two linked disacharide tetrapeptide murein units (uncrosslinked, middle of chain)  (cytosol)
   Genes: CCZ11975.1 or CCZ11727.1

86. CDP-diacylglycerol synthetase (n-C12:0) (rxn08306_c0), EC 2.7.7.41
   1,2-didodecanoyl-sn-glycerol 3-phosphate + CTP -> CDP-1,2-didodecanoylglycerol + PPi + H+  (cytosol)
   Genes: CCZ13627.1

87. Phosphatidylserine syntase (n-C12:0) (rxn09205_c0), EC 2.7.8.8
   L-Serine + CDP-1,2-didodecanoylglycerol -> CMP + 2 H+ + phosphatidylserine didodecanoyl  (cytosol)
   Genes: CCZ11097.1

88. Phosphatidylserine decarboxylase (n-C12:0) (rxn09197_c0), EC 4.1.1.65
   phosphatidylserine didodecanoyl + 2 H+ -> phosphatidylethanolamine didodecanoyl + CO2  (cytosol)
   Genes: CCZ11098.1

89. 14-methyl-3-hydroxy-hexa-decanoyl-ACP hydro-lyase (rxn05381_c0), EC 4.2.1.0
   14-methyl-3-hydroxy-hexa-decanoyl-ACP <-> 14-methyl-trans-hexa-dec-2-enoyl-ACP + H2O  (cytosol)
   Genes: CCZ10989.1

90. 14-methyl-trans-hexa-dec-2-enoyl-ACP:NAD+ oxidoreductase (A-specific) (rxn05438_c0), EC 1.3.1.0
   NADH + H+ + 14-methyl-trans-hexa-dec-2-enoyl-ACP -> 14-methyl-hexa-decanoyl-ACP + NAD  (cytosol)
   Genes: CCZ12760.1

91. Acetyl-CoA:maltose O-acetyltransferase (rxn01133_c0), EC 2.3.1.79
   Acetyl-CoA + Maltose -> Acetyl-maltose + CoA  (cytosol)
   Genes: CCZ11116.1

92. aminopeptidase (rxn12643_c0), EC 3.4.13.18
   Ala-Leu + H2O -> L-Leucine + L-Alanine  (cytosol)
   Genes: CCZ13084.1 or CCZ11959.1

93. 15-methyl-3-hydroxy-hexa-decanoyl-ACP hydro-lyase (rxn05406_c0), EC 4.2.1.0
   15-methyl-3-hydroxy-hexa-decanoyl-ACP <-> H2O + 15-methyl-trans-hexa-dec-2-enoyl-ACP  (cytosol)
   Genes: CCZ10989.1

94. 15-methyl-trans-hexa-dec-2-enoyl-ACP:NAD+ oxidoreductase (A-specific) (rxn05444_c0), EC 1.3.1.0
   15-methyl-trans-hexa-dec-2-enoyl-ACP + NADH + H+ -> 15-methyl-hexa-decanoyl-ACP + NAD  (cytosol)
   Genes: CCZ12760.1